TCA cycle I (prokaryotic) in Parasutterella excrementihominis YIT 11859
Subsystem of Generated by homology with MetaCyc database (JunGeng/Microbiota-D3), a genome-scale metabolic model of Parasutterella excrementihominis YIT 11859. It holds 4 reactions and 11 genes.

- (S)-malate ⇌ fumarate + H2O in the system. fumarase;fumarate hydratase;fumarase C;fumarase A;fumarase B (EC 4.2.1.2), encoded by HMPREF9439_RS00650 [WP_008863330.1] or HMPREF9439_RS02545 [WP_008863587.1] or HMPREF9439_RS03885 [WP_008863780.1] or HMPREF9439_RS03905 [WP_008863784.1] or HMPREF9439_RS03910 [WP_008863785.1] or HMPREF9439_RS06805 [WP_008864280.1].
- 2-oxoglutarate + CoA + NAD+ → CO2 + NADH + succinyl-CoA in the system. 2-ketoglutarate dehydrogenase;dihydrolipoamide dehydrogenase;2-oxoglutarate dehydrogenase, encoded by HMPREF9439_RS05830 [WP_008811004.1] or odhB [WP_008864128.1].
- ATP + CoA + succinate ⇌ ADP + phosphate + succinyl-CoA in the system. succinyl-CoA synthetase (ADP-forming);succinate-CoA ligase;Succinyl-CoA ligase;succinyl-CoA ligase (EC 6.2.1.5), encoded by sucD [WP_008864527.1] or sucC [WP_008864528.1].
- (S)-malate + NAD+ ⇌ NADH + oxaloacetate + H+ in the system. malate dehydrogenase;malate dehydrogenase (NAD-linked);malate dehydrogenase (NAD) (EC 1.1.1.37), encoded by HMPREF9439_RS05895 [WP_008864143.1].